AGORA2 Escherichia coli O91: Phenylalanine metabolism
Organism: Escherichia coli O91
27 reactions and 31 genes.

1. 3-hydroxycinnamate hydroxylase, EC 1.14.13.-
   3-hydroxycinnamic acid + H+ + NADH + O2 → 2,3-dihydroxicinnamic acid + H2O + NAD+  (cytosol)
   Genes: I120_RS0110310

2. 3-(3-hydroxy-phenyl)propionate hydroxylase, EC 1.14.13.-
   3-(3-hydroxy-phenyl)propionate + H+ + NADH + O2 → 3-(2,3-Dihydroxyphenyl)propanoate + H2O + NAD+  (cytosol)
   Genes: I120_RS0110310

3. Cinnamate dioxygenase, EC 1.14.12.19, 1.14.12.-
   trans-Cinnamate + H+ + NADH + O2 → cis-3-(3-carboxyethenyl)-3,5-cyclohexadiene-1,2-diol + NAD+  (cytosol)
   Genes: I120_RS0100135 or I120_RS0100130

4. 2,3-dihydroxycinnamate dehydrogenase, EC 1.3.1.87
   cis-3-(3-carboxyethenyl)-3,5-cyclohexadiene-1,2-diol + NAD+ → 2,3-dihydroxicinnamic acid + H+ + NADH  (cytosol)
   Genes: I120_RS0100120

5. 3-deoxy-D-arabino-heptulosonate 7-phosphate synthetase, EC 4.1.2.15
   D-Erythrose 4-phosphate + H2O + Phosphoenolpyruvate → 2-Dehydro-3-deoxy-D-arabino-heptonate 7-phosphate + phosphate  (cytosol)
   Genes: unknown genes and (I120_RS0114805 or I120_RS0123400 or I120_RS0105040 or I120_RS0114800)

6. 3-dehydroquinate synthase, EC 4.2.3.4
   2-Dehydro-3-deoxy-D-arabino-heptonate 7-phosphate → 3-Dehydroquinate + phosphate  (cytosol)
   Genes: I120_RS0107945

7. 3-dehydroquinate dehydratase, irreversible, EC 4.2.1.10
   3-Dehydroquinate → 3-Dehydroshikimate + H2O  (cytosol)
   Genes: I120_RS0104960

8. shikimate dehydrogenase, EC 1.1.1.25
   3-Dehydroshikimate + H+ + NADPH ⇌ NADP+ + Shikimate  (cytosol)
   Genes: I120_RS0123135 or I120_RS0104955

9. shikimate kinase, EC 2.7.1.71
   ATP + Shikimate → ADP + H+ + Shikimate 5-phosphate  (cytosol)
   Genes: 1055539.4.1928_1.peg or 1055539.4.2625_3.peg

10. 3-phosphoshikimate 1-carboxyvinyltransferase, EC 2.5.1.19
   Phosphoenolpyruvate + Shikimate 5-phosphate ⇌ 5-O-(1-Carboxyvinyl)-3-phosphoshikimate + phosphate  (cytosol)
   Genes: 1055539.4.1493_6.peg

11. chorismate synthase, EC 4.2.3.5
   5-O-(1-Carboxyvinyl)-3-phosphoshikimate → chorismate + phosphate  (cytosol)
   Genes: 1055539.4.219_9.peg

12. chorismate mutase, EC 5.4.99.5
   chorismate → Prephenate  (cytosol)
   Genes: 1055539.4.2702_10.peg or 1055539.4.4606_10_13.peg or 1055539.4.4607_10_23.peg

13. L-arogenate:2-oxoglutarate aminotransferase, EC 2.6.1.57
   L-Arogenate + Oxaloacetate ⇌ L-aspartate + Prephenate  (cytosol)
   Genes: 1055539.4.1473_21.peg or 1055539.4.2099_16.peg or 1055539.4.2803_21.peg or 1055539.4.562_20.peg

14. prephenate dehydratase, EC 4.2.1.51
   H+ + Prephenate → CO2 + H2O + keto-phenylpyruvate  (cytosol)
   Genes: 1055539.4.4606_10_13.peg

15. Phenylalanine Transaminase, EC 2.6.1.1, 2.6.1.42, 2.6.1.5, 2.6.1.57, 2.6.1.58, 2.6.1.9
   2-Oxoglutarate + L-phenylalanine ⇌ L-glutamate + keto-phenylpyruvate  (cytosol)
   Genes: 1055539.4.1473_21.peg or 1055539.4.2099_16.peg or 1055539.4.2803_21.peg or 1055539.4.562_20.peg

16. Phenylpyruvate:Oxygen Oxidoreductase (Hydroxylating, Decarboxylating), EC 1.13.11.27
   O2 + keto-phenylpyruvate → 2-Hydroxyphenylacetate + CO2  (cytosol)
   Genes: I120_RS0114150

17. 2-hydroxy-6-ketonona-2,4-dienedioic acid hydrolase, EC 3.7.1.-
   H2O + 2-Hydroxy-6-oxonona-2,4-diene-1,9-dioate → H+ + 2-Oxopent-4-enoate + Succinate  (cytosol)
   Genes: I120_RS0110300

18. 2-oxopent-4-enoate hydratase, EC 4.2.1.80
   H2O + 2-Oxopent-4-enoate → 4-Hydroxy-2-oxopentanoate  (cytosol)
   Genes: I120_RS0110295

19. 4-hydroxy-2-oxopentanoate aldolase, EC 4.1.3.39
   4-Hydroxy-2-oxopentanoate → Acetaldehyde + Pyruvate  (cytosol)
   Genes: I120_RS0110285

20. 2-hydroxy-6-ketononotrienedioate hydrolase, EC 3.7.1.14
   H2O + 2-hydroxy-6-ketononatrienedioate → Fumarate + H+ + 2-Oxopent-4-enoate  (cytosol)
   Genes: I120_RS0110300

21. Melilotate 3-monooxygenase, EC 1.14.13.4
   H+ + Melilotate + NADH + O2 → 3-(2,3-Dihydroxyphenyl)propanoate + H2O + NAD+  (cytosol)
   Genes: I120_RS0110310

22. Phenylpropanoate Dioxygenase, EC 1.14.12.19
   H+ + NADH + O2 + Phenylpropanoate → cis-3-(3-carboxyethyl)-3,5-cyclohexadiene-1,2-diol + NAD+  (cytosol)
   Genes: I120_RS0100135 or I120_RS0100130 or (I120_RS0100125 and I120_RS0100115)

23. 2,3-dihydroxyphenylpropionate dehydrogenase, EC 1.3.1.87
   cis-3-(3-carboxyethyl)-3,5-cyclohexadiene-1,2-diol + NAD+ → 3-(2,3-Dihydroxyphenyl)propanoate + H+ + NADH  (cytosol)
   Genes: I120_RS0100120

24. Phenylacetaldehyde:NAD+ Oxidoreductase Phenylalanine Metabolism Styrene Degradation, EC 1.2.1.5
   H2O + NAD+ + phenylacetaldehyde → 2 H+ + NADH + phenylacetate  (cytosol)
   Genes: I120_RS0110575

25. Phenylacetate Coenzyme A Ligase, EC 6.2.1.30
   ATP + CoA + phenylacetate → AMP + phenylacetyl-CoA(4-) + Diphosphate  (cytosol)
   Genes: I120_RS0110510

26. predicted multicomponent oxygenase/reductase subunit for phenylacetic acid degradation, EC 1.14.13.149
   H2O + O2 + phenylacetyl-CoA(4-) → cis-dihydrodiol derivative of phenylacetyl-CoA  (cytosol)

27. Beta-ketoadipyl-CoA thiolase, EC 2.3.1.16
   CoA + cis-dihydrodiol derivative of phenylacetyl-CoA + H2O → Acetyl-CoA + 3-hydroxyadipyl-CoA  (cytosol)

Genes: I120_RS0110310, 1055539.4.2702_10.peg, 1055539.4.4606_10_13.peg, 1055539.4.4607_10_23.peg, 1055539.4.219_9.peg, I120_RS0100135, I120_RS0100130, I120_RS0114805, I120_RS0123400, I120_RS0105040, I120_RS0114800, I120_RS0100120, I120_RS0107945, I120_RS0104960, I120_RS0110300, I120_RS0110285, 1055539.4.1473_21.peg, 1055539.4.2099_16.peg, 1055539.4.2803_21.peg, 1055539.4.562_20.peg, I120_RS0110295, I120_RS0110510, I120_RS0114150, I120_RS0100125, I120_RS0100115, 1055539.4.1493_6.peg, I120_RS0123135, I120_RS0104955, 1055539.4.1928_1.peg, 1055539.4.2625_3.peg, I120_RS0110575